AGORA2 Enterococcus faecalis B1921: Arginine and proline metabolism
Organism: Enterococcus faecalis B1921
14 reactions and 17 genes.

reaction | equation | compartment | EC | gene rule | PMID
5DOAN: 5-deoxyadenosine nuclosidase | 5-Deoxyadenosine + H2O => 5-deoxyribose + Adenine | cytosol | - | - | -
ADMDC: Adenosylmethionine Decarboxylase | S-Adenosyl-L-methionine + H+ => S-Adenosylmethioninamine + CO2 | cytosol | 4.1.1.50 | - | -
AGMD: Agmantine deiminase | agmatinium(2+) + H2O => N-Carbamoylputrescine + Ammonium | cytosol | 3.5.3.12 | SO7_RS06795 | -
ARGDA: Arginine deiminase | L-arginine + H2O => L-citrulline + Ammonium | cytosol | 3.5.3.6 | SO7_RS04110 | -
CBMKr: Carbamate kinase | ATP + CO2 + Ammonium <=> ADP + Carbamoyl phosphate + 2 H+ | cytosol | 2.7.2.2 | SO7_RS14110 or SO7_RS06800 or SO7_RS04120 or SO7_RS05205 | -
EHGLAT: L-Erythro-4-Hydroxyglutamate:2-Oxoglutarate Aminotransferase | 2-Oxoglutarate + erythro-4-hydroxy-L-glutamate(1-) => 4-hydroxy-2-oxoglutarate(2-) + L-glutamate | cytosol | 2.6.1.1 | SO7_RS13345 or SO7_RS07560 | -
DDPGA: 2-dehydro-3-deoxy-phosphogluconate aldolase | 4-hydroxy-2-oxoglutarate(2-) <=> glyoxylate + Pyruvate | cytosol | 4.1.2.14 | (SO7_RS16955 or SO7_RS05385) and (SO7_RS16955 or SO7_RS05385) | -
GLU5K: glutamate 5-kinase | ATP + L-glutamate => ADP + L-Glutamate 5-phosphate | cytosol | 2.7.2.11 | 1157382.3.78.peg | -
G5SDr: Glutamate-5-semialdehyde dehydrogenase, reversible | L-Glutamate 5-phosphate + H+ + NADPH <=> L-Glutamate 5-semialdehyde + NADP+ + phosphate | cytosol | 1.2.1.41 | 1157382.3.77.peg | -
ORNTAC: ornithine transacetylase | N(2)-acetyl-L-ornithine + L-glutamate <=> N-acetyl-L-glutamate(2-) + Ornithine | cytosol | 2.3.1.35 | 1157382.3.2070_17.peg or 1157382.3.2667_17.peg | -
ORNTA: ornithine transaminase | 2-Oxoglutarate + Ornithine => L-Glutamate 5-semialdehyde + L-glutamate | cytosol | 2.6.1.13 | - | -
MTAN: methylthioadenosine nucleosidase | 5-Methylthioadenosine + H2O => 5-Methylthio-D-ribose + Adenine | cytosol | 3.2.2.16 | SO7_RS14905 and SO7_RS14905 | -
P5CRyr: L-ProlineNADP+ 5-oxidoreductase | NADP+ + L-proline <=> 1-Pyrroline-5-carboxylate + 2 H+ + NADPH | cytosol | 1.5.1.2 | SO7_RS07890 or SO7_RS13535 | -
PRO1x: L-ProlineNAD+ 5-Oxidoreductase | NAD+ + L-proline => 1-Pyrroline-5-carboxylate + 2 H+ + NADH | cytosol | 1.5.1.2, 1.5.99.8 | SO7_RS13535 or SO7_RS07890 | -

Genes: SO7_RS06795, SO7_RS04110, SO7_RS14110, SO7_RS06800, SO7_RS04120, SO7_RS05205, SO7_RS16955, SO7_RS05385, SO7_RS13345, SO7_RS07560, 1157382.3.77.peg, 1157382.3.78.peg, SO7_RS14905, 1157382.3.2070_17.peg, 1157382.3.2667_17.peg, SO7_RS07890, SO7_RS13535